Selenocompound metabolism in Gardnerella vaginalis
Subsystem of 2702.164 (emmamglass/bacterialvaginosis_interactions), a genome-scale metabolic model of Gardnerella vaginalis. It holds 4 reactions and 12 genes.
The model file names no subsystems; reactions are grouped by the subsystem or pathway that their identifiers have in BiGG, VMH, KEGG or MetaCyc, so a group may be only a fragment of its pathway.
Identifiers like gak:X907_0578 are KEGG genes, often of other species, which seem to stand in for this genome's matching genes.

reaction | equation | compartment | EC | gene rule | PMID
ATP:selenate adenylyltransferase | Selenate + ATP <=> PPi + Adenylylselenate | cytosol | 2.7.7.4 | gak:X907_0578 or rpe:RPE_1761 or rpd:RPD_1153 or azt:TSH58p_03810 or pmob:HG718_01310 or abq:ABAZ39_06030 | -
5-methyltetrahydropteroyltri-L-glutamate:L-selenohomocysteine Se-methyltransferase | 5-Methyltetrahydropteroyltri-L-glutamate + Selenohomocysteine <=> Tetrahydropteroyltri-L-glutamate + Selenomethionine | cytosol | 2.1.1.13, 2.1.1.14 | daa:AKL17_2636 or gvh:HMPREF9231_0819 | -
Hydrogen selenide:NADP+ oxidoreductase | Selenite + 3 NADPH + 4 H+ <=> Selenide + 3 H2O + 3 NADP | cytosol | 1.8.1.-, 1.8.1.9 | cmr:Cycma_1744 or tsm:ASU32_13775 or psyh:D0S48_18060 or gvg:HMPREF0421_20118 | -
methaneselenol:NADP+ oxidoreductase | Methylselenic acid + 2 NADPH + 3 H+ <=> Methaneselenol + 2 H2O + 2 NADP | cytosol | 1.8.1.9 | cmr:Cycma_1744 or tsm:ASU32_13775 or psyh:D0S48_18060 or gvg:HMPREF0421_20118 | -

Genes: gak:X907_0578, rpe:RPE_1761, rpd:RPD_1153, azt:TSH58p_03810, pmob:HG718_01310, abq:ABAZ39_06030, daa:AKL17_2636, gvh:HMPREF9231_0819, cmr:Cycma_1744, tsm:ASU32_13775, psyh:D0S48_18060, gvg:HMPREF0421_20118